# Phospholipid Biosynthesis CL(18:1(9Z)/17:0cycw7/14:0/18:1(9Z)) (SMP0121960, PW123268)

Organism: Pseudomonas aeruginosa
Category: Metabolite Pathway / Metabolic
Propagated by homology from SMP0001650

## Description
Phospholipids are membrane components in P. aeruginosa. All phospholipids contain sn-glycerol-3-phosphate esterified with fatty acids at the sn-1 and sn-2 positions. The reaction starts from a glycerone phosphate (dihydroxyacetone phosphate) produced in glycolysis. The glycerone phosphate is transformed into an sn-glycerol 3-phosphate (glycerol 3 phosphate) by NADPH-driven glycerol-3-phosphate dehydrogenase. sn-Glycerol 3-phosphate is transformed to a 1-acyl-sn-glycerol 3-phosphate (lysophosphatidic acid). This can be achieved by an sn-glycerol-3-phosphate acyltransferase that interacts either with a long-chain acyl-CoA or with an acyl-[acp]. The 1-acyl-sn-glycerol 3-phosphate is transformed into a 1,2-diacyl-sn-glycerol 3-phosphate (phosphatidic acid) through a 1-acylglycerol-3-phosphate O-acyltransferase. This compound is then converted into a CPD-diacylglycerol through a CTP phosphatidate cytididyltransferase. CPD-diacylglycerol can be transformed either into an L-1-phosphatidylserine or an L-1-phosphatidylglycerol-phosphate through a phosphatidylserine synthase or a phosphatidylglycerophosphate synthase, respectively. The L-1-phosphatidylserine transforms into L-1-phosphatidylethanolamine through a phosphatidylserine decarboxylase. On the other hand, L-1-phosphatidylglycerol-phosphate gets transformed into an L-1-phosphatidyl-glycerol through a phosphatidylglycerophosphatase. These 2 products combine to produce a cardiolipin and an ethanolamine. The L-1 phosphatidyl-glycerol can also interact with cardiolipin synthase resulting in a glycerol and a cardiolipin.

## Proteins
Cardiolipin synthase A (clsA, B7V5T6); acyl-[acp]; Phosphatidylserine decarboxylase proenzyme (psd, A6VD70); Glycerol-3-phosphate acyltransferase (plsB, B7V2U0)

## Metabolites
9,10-Methylenehexadecanoyl-CoA; CDP-DG(14:0/18:1(9Z)); CDP-DG(18:1(9Z)/17:0cycw7); CL(18:1(9Z)/17:0cycw7/14:0/18:1(9Z)); Carbon dioxide; Coenzyme A; Cytidine monophosphate; Cytidine triphosphate; Dihydroxyacetone phosphate; Ethanolamine; Glycerol; Glycerol 3-phosphate; Hydrogen Ion; L-Serine; LPA(18:1(9Z)/0:0); NADP; NADPH; Oleoyl-CoA; PA(18:1(9Z)/17:0cycw7); PE(18:1(9Z)/17:0cycw7); PG(14:0/18:1(9Z)); PG(18:1(9Z)/17:0cycw7); PGP(14:0/18:1(9Z)); PS(18:1(9Z)/17:0cycw7); Phosphate; Pyrophosphate; Water; a holo-[acyl-carrier protein]

## Reactions and transport
1. Dihydroxyacetone phosphate + Hydrogen Ion + NADPH => NADP + Glycerol 3-phosphate; catalyst: glycerol-3-phosphate dehydrogenase (aerobic); EC 1.1.1.94
2. CDP-DG(14:0/18:1(9Z)) + Glycerol 3-phosphate => Cytidine monophosphate + Hydrogen Ion + PGP(14:0/18:1(9Z)); EC 2.7.8.5
3. Water + PGP(14:0/18:1(9Z)) => PG(14:0/18:1(9Z)) + Phosphate; catalyst: phosphatidylglycerophosphatase
4. PG(14:0/18:1(9Z)) + PG(18:1(9Z)/17:0cycw7) => Glycerol + CL(18:1(9Z)/17:0cycw7/14:0/18:1(9Z)); catalyst: cardiolipin synthase (clsA); EC 2.7.8.-
5. acyl-[acp] + Glycerol 3-phosphate => a holo-[acyl-carrier protein] + LPA(18:1(9Z)/0:0); catalyst: Glycerol-3-phosphate acyltransferase (plsB); EC 2.3.1.15
6. LPA(18:1(9Z)/0:0) + acyl-[acp] => a holo-[acyl-carrier protein] + PA(18:1(9Z)/17:0cycw7); EC 2.3.1.51
7. Cytidine triphosphate + Hydrogen Ion + PA(18:1(9Z)/17:0cycw7) => CDP-DG(18:1(9Z)/17:0cycw7) + Pyrophosphate
8. CDP-DG(18:1(9Z)/17:0cycw7) + L-Serine => Cytidine monophosphate + Hydrogen Ion + PS(18:1(9Z)/17:0cycw7)
9. Hydrogen Ion + PS(18:1(9Z)/17:0cycw7) => PE(18:1(9Z)/17:0cycw7) + Carbon dioxide; catalyst: Phosphatidylserine decarboxylase proenzyme (psd)
10. PG(14:0/18:1(9Z)) + PE(18:1(9Z)/17:0cycw7) => Ethanolamine + CL(18:1(9Z)/17:0cycw7/14:0/18:1(9Z))
11. LPA(18:1(9Z)/0:0) + 9,10-Methylenehexadecanoyl-CoA => Coenzyme A + PA(18:1(9Z)/17:0cycw7)
12. Oleoyl-CoA + Glycerol 3-phosphate => Coenzyme A + LPA(18:1(9Z)/0:0); catalyst: Glycerol-3-phosphate acyltransferase (plsB)

## Linked pathways
Glycolysis and Pyruvate Dehydrogenase (SMP0000807) via Dihydroxyacetone phosphate

## References
PMID 17038190, PMID 28767643, PMID 8654980, PMID 10984043, PMID 19047519